Histidine metabolism in an organism or community that the file does not name
Subsystem of F3R08 (sirno/niche_expansion_data), a genome-scale metabolic model of an organism or community that the file does not name. It holds 11 reactions and 13 genes.
The model file names no subsystems; reactions are grouped by the subsystem or pathway that their identifiers have in BiGG, VMH, KEGG or MetaCyc, so a group may be only a fragment of its pathway.

1. Allantoate amidinohydrolase  reversible (ALLTAHr), EC 3.5.3.4
   Allantoate + H2O <-> (-)-Ureidoglycolate + Urea  (cytosol)
   Genes: SEED_fig_6666666_304738_peg_3200

2. Phosphoribosylpyrophosphate synthetase (PRPPS), EC 2.7.6.1
   ATP + Alpha-D-Ribose 5-phosphate <-> AMP + H+ + 5-Phospho-alpha-D-ribose 1-diphosphate  (cytosol)

3. ATP phosphoribosyltransferase (ATPPRT), EC 2.4.2.17
   ATP + 5-Phospho-alpha-D-ribose 1-diphosphate -> Diphosphate + 1-(5-Phosphoribosyl)-ATP  (cytosol)
   Genes: SEED_fig_6666666_304738_peg_918

4. Phosphoribosyl-ATP pyrophosphatase (PRATPP), EC 3.6.1.31
   H2O + 1-(5-Phosphoribosyl)-ATP -> H+ + Diphosphate + 1-(5-Phosphoribosyl)-AMP  (cytosol)
   Genes: SEED_fig_6666666_304738_peg_1765

5. Phosphoribosyl-AMP cyclohydrolase (PRAMPC), EC 3.5.4.19
   H2O + 1-(5-Phosphoribosyl)-AMP -> 1-(5-Phosphoribosyl)-5-[(5-phosphoribosylamino)methylideneamino]imidazole-4-carboxamide  (cytosol)
   Genes: SEED_fig_6666666_304738_peg_1766 or SEED_fig_6666666_304738_peg_3073

6. 1-(5-phosphoribosyl)-5-[(5-phosphoribosylamino)methylideneamino)imidazole-4-carboxamide isomerase (PRMICI), EC 5.3.1.16
   1-(5-Phosphoribosyl)-5-[(5-phosphoribosylamino)methylideneamino]imidazole-4-carboxamide <-> 5-[(5-phospho-1-deoxyribulos-1-ylamino)methylideneamino]-1-(5-phosphoribosyl)imidazole-4-carboxamide  (cytosol)
   Genes: SEED_fig_6666666_304738_peg_1945

7. Imidazole-glycerol-3-phosphate synthase (IG3PS), EC 4.1.3.-
   L-Glutamine + 5-[(5-phospho-1-deoxyribulos-1-ylamino)methylideneamino]-1-(5-phosphoribosyl)imidazole-4-carboxamide -> 5-Amino-1-(5-Phospho-D-ribosyl)imidazole-4-carboxamide + D-erythro-1-(Imidazol-4-yl)glycerol 3-phosphate + L-Glutamate + H+  (cytosol)
   Genes: SEED_fig_6666666_304738_peg_1944 and SEED_fig_6666666_304738_peg_1946

8. Imidazoleglycerol-phosphate dehydratase (IGPDH), EC 4.2.1.19
   D-erythro-1-(Imidazol-4-yl)glycerol 3-phosphate -> H2O + 3-(Imidazol-4-yl)-2-oxopropyl phosphate  (cytosol)
   Genes: SEED_fig_6666666_304738_peg_1943

9. Histidinol-phosphate transaminase (HSTPT), EC 2.6.1.9
   L-Glutamate + 3-(Imidazol-4-yl)-2-oxopropyl phosphate -> 2-Oxoglutarate + L-Histidinol phosphate  (cytosol)
   Genes: SEED_fig_6666666_304738_peg_916

10. Histidinol-phosphatase (HISTP), EC 3.1.3.15
   H2O + L-Histidinol phosphate -> L-Histidinol + Phosphate  (cytosol)
   Genes: SEED_fig_6666666_304738_peg_1276 or SEED_fig_6666666_304738_peg_1693

11. Histidinol dehydrogenase (HISTD), EC 1.1.1.23
   H2O + L-Histidinol + 2 NAD+ -> 3 H+ + L-Histidine + 2 NADH  (cytosol)
   Genes: SEED_fig_6666666_304738_peg_917

Genes: SEED_fig_6666666_304738_peg_3200, SEED_fig_6666666_304738_peg_918, SEED_fig_6666666_304738_peg_917, SEED_fig_6666666_304738_peg_1276, SEED_fig_6666666_304738_peg_1693, SEED_fig_6666666_304738_peg_916, SEED_fig_6666666_304738_peg_1944, SEED_fig_6666666_304738_peg_1946, SEED_fig_6666666_304738_peg_1943, SEED_fig_6666666_304738_peg_1766, SEED_fig_6666666_304738_peg_3073, SEED_fig_6666666_304738_peg_1765, SEED_fig_6666666_304738_peg_1945